AGORA2 Escherichia coli KTE3: genome-scale metabolic model of Escherichia coli KTE3 (version 2.01)
AGORA2 reconstructs the metabolism of human-associated microbes: drafts from KBase/ModelSEED refined with the DEMETER pipeline (Heinken et al. 2023, PMID 36658342).

The model has 3558 reactions, 3106 metabolites and 1434 genes. Metabolites by compartment: cytosol 2002, extracellular space 552, periplasm 552.

Subsystems (reactions, genes):
- Transport, periplasmatic: 1136, 0
- Exchange/demand reaction: 570, 115
- Glycerophospholipid metabolism: 203, 76
- Drug metabolism: 182, 4
- Fatty acid synthesis: 133, 15
- Nucleotide interconversion: 86, 76
- Arginine and proline metabolism: 47, 80
- Cell wall biosynthesis: 39, 38
- Reactions with no subsystem: 39, 19
- Glycolysis/gluconeogenesis: 38, 76
- Pyruvate metabolism: 34, 87
- Xenobiotics metabolism: 34, 42
- Valine, leucine, and isoleucine metabolism: 32, 37
- Pentose phosphate pathway: 31, 46
- Lipopolysaccharide biosynthesis: 31, 35
- Pentose and glucuronate interconversions: 30, 57
- Methionine and cysteine metabolism: 30, 42
- Folate metabolism: 29, 32
- Fructose and mannose metabolism: 29, 57
- Ubiquinone and other terpenoid-quinone biosynthesis: 27, 17
- Starch and sucrose metabolism: 26, 28
- Citric acid cycle: 24, 46
- Glycine, serine, alanine, and threonine metabolism: 24, 48
- Flavonoid, isoflavonoid, and polyphenol metabolism: 23, 22
- Pyrimidine synthesis: 23, 22
- Lysine metabolism: 21, 26
- Fatty acid oxidation: 21, 22
- Aminosugar metabolism: 21, 36
- Glyoxylate and dicarboxylate metabolism: 20, 40
- Vitamin B12 metabolism: 20, 10
- NAD metabolism: 20, 29
- Terpenoid backbone biosynthesis: 20, 17
- Biotin metabolism: 19, 12
- Phenylalanine metabolism: 19, 25
- Tryptophan metabolism: 18, 29
- Peptide metabolism: 18, 10
- Purine catabolism: 17, 28
- Pyrimidine catabolism: 16, 21
- Propanoate metabolism: 16, 33
- Miscellaneous: 16, 31
- Sulfur metabolism: 16, 23
- Vitamin B2 metabolism: 16, 24
- Histidine metabolism: 16, 18
- Vitamin B6 metabolism: 15, 24
- Thiamine metabolism: 15, 23
- Galactose metabolism: 15, 23
- CoA synthesis: 13, 11
- Purine synthesis: 13, 14
- Sphingolipid metabolism: 13, 8
- Glutathione metabolism: 12, 22
- Glutamate metabolism: 12, 21
- Alanine and aspartate metabolism: 12, 16
- Butanoate metabolism: 10, 14
- Heme synthesis: 9, 11
- Inositol phosphate metabolism: 9, 9
- Ascorbate and aldarate metabolism: 8, 13
- Tyrosine metabolism: 8, 21
- Beta-alanine metabolism: 8, 18
- Urea cycle: 8, 18
- N-glycan degradation: 8, 9
- Bile acid metabolism: 6, 2
- Nucleotide sugar metabolism: 6, 19
- Others: 6, 8
- Methane metabolism: 5, 6
- Plant polysaccharide degradation: 5, 4
- Cholesterol metabolism: 5, 6
- O-glycan degradation: 5, 3
- Unassigned: 5, 8
- Aminobenzoate degradation: 4, 6
- Nucleotide salvage pathway: 4, 6
- Phenylpropanoid biosynthesis: 4, 2
- Squalene and cholesterol synthesis: 4, 7
- Primary amine metabolism: 4, 5
- Geraniol degradation: 4, 9
- Nitrogen metabolism: 4, 4
- Vitamin A metabolism: 4, 17
- Zeatin biosynthesis: 3, 3
- Fluorobenzoate degradation: 3, 1
- Benzoate degradation: 3, 2
- Steroid metabolism: 3, 6
- Tetrahydrobiopterin metabolism: 3, 2
- Fatty acid biosynthesis: 3, 2
- Taurine and hypotaurine metabolism: 3, 9
- Selenoamino acid metabolism: 3, 5
- ROS detoxification: 3, 7
- Toluene degradation: 2, 3
- Atrazine degradation: 2, 2
- Oxidative phosphorylation: 2, 3
- Biosynthesis of siderophore group nonribosomal peptides: 2, 3
- Nicotine degradation: 2, 2
- Diterpenoid biosynthesis: 2, 1
- tRNA Charging: 2, 3
- Bile acid synthesis: 2, 15
- Histone phosphorylation: 2, 6
- Limonene and pinene degradation: 2, 3
- Naphthalene degradation: 2, 6
- CoA catabolism: 2, 3
- Isoquinoline alkaloid biosynthesis: 2, 3
- Carbon fixation pathways in prokaryotes: 1, 5
- Glycine, serine and threonine metabolism: 1, 1
- Ether lipid metabolism: 1, 1
- Transport, extracellular: 1, 0
- C5-branched dibasic acid metabolism: 1, 2
- Heparan sulfate degradation: 1, 2
- Glycosphingolipid metabolism: 1, 2
- Arachidonic acid metabolism: 1, 2
- D-Arginine and D-ornithine metabolism: 1, 2
- Cyanoamino acid metabolism: 1, 3
- Lipoate metabolism: 1, 1
- Carbon fixation in photosynthetic organisms: 1, 1